One subsystem of 380_genome (pavan-kumar-s/community_modelling), a genome-scale metabolic model of an organism or community that the file does not name: 7 reactions and 7 genes.

- NH3 + Chorismate -> H2O + H+ + Pyruvate + Anthranilate in the cytosol. chorismate pyruvate-lyase (amino-accepting; anthranilate-forming) (EC 4.1.3.27), encoded by NODE_7_101913_103337 and NODE_7_103355_103930.
- PRPP + Anthranilate -> PPi + H+ + N-5-phosphoribosyl-anthranilate in the cytosol. N-(5-Phospho-D-ribosyl)anthranilate:pyrophosphate phosphoribosyl-transferase (EC 2.4.2.18), encoded by NODE_7_103983_104993.
- N-5-phosphoribosyl-anthranilate <-> 1-(2-carboxyphenylamino)-1-deoxyribulose 5-phosphate in the cytosol. N-(5-Phospho-beta-D-ribosyl)anthranilate ketol-isomerase (EC 5.3.1.24), no gene assigned.
- H+ + 1-(2-carboxyphenylamino)-1-deoxyribulose 5-phosphate -> H2O + CO2 + Indoleglycerol phosphate in the cytosol. 1-(2-Carboxyphenylamino)-1-deoxy-D-ribulose-5-phosphate carboxy-lyase(cyclizing) (EC 4.1.1.48), encoded by NODE_7_105159_105773.
- Indoleglycerol phosphate <-> indol + Glyceraldehyde3-phosphate in the cytosol. (1S,2R)-1-C-(indol-3-yl)glycerol 3-phosphate D-glyceraldehyde-3-phosphate-lyase (EC 4.2.1.20), encoded by NODE_7_107668_108327 and NODE_7_106458_107612.
- L-Serine + indol -> H2O + L-Tryptophan in the cytosol. L-serine hydro-lyase (adding indole; L-tryptophan-forming) (EC 4.2.1.20), encoded by NODE_7_107668_108327 and NODE_7_106455_107669.
- L-Glutamine + Chorismate -> H+ + Pyruvate + L-Glutamate + Anthranilate in the cytosol. Chorismate pyruvate-lyase (amino-accepting) (EC 4.1.3.27), encoded by NODE_7_101913_103337 and NODE_7_103355_103930.

Genes: NODE_7_107668_108327, NODE_7_106455_107669, NODE_7_101913_103337, NODE_7_103355_103930, NODE_7_103983_104993, NODE_7_106458_107612, NODE_7_105159_105773

Subsystem: L-tryptophan biosynthesis